A KEGG organism pathway
Organism: Colwellia sp. Arc7-635 (Prokaryotes > Bacteria > other Gammaproteobacteria > Colwellia)
Derived from the reference map by orthology, which does not show that the pathway is active here.

Interactions and regulation (reference wiring, genes placed by orthology):
* EKO29_17475 [glrK] activates EKO29_17485 [glrR] by phosphorylation.
* EKO29_13215 [crp] induces expression of EKO29_10150 [zur].

Genes:
* EKO29_01870: RNA chaperone Hfq [K03666]
* EKO29_07610: anthranilate synthase component 1 [K01657; EC 4.1.3.27]
* EKO29_07605: aminodeoxychorismate/anthranilate synthase component II [K01658; EC 4.1.3.27]
* EKO29_10885: 3-deoxy-7-phosphoheptulonate synthase [K01626; EC 2.5.1.54]
* EKO29_11480: 3-deoxy-7-phosphoheptulonate synthase [K01626; EC 2.5.1.54]
* EKO29_17230: 3-deoxy-7-phosphoheptulonate synthase [K01626; EC 2.5.1.54]
* EKO29_17475: HAMP domain-containing histidine kinase [K07711; EC 2.7.13.3]
* EKO29_17485: response regulator [K07715]
* EKO29_14725: branched-chain amino acid ABC transporter substrate-binding protein [K01999]
* EKO29_14735: branched-chain amino acid ABC transporter permease [K01997]
* EKO29_14730: branched-chain amino acid ABC transporter permease [K01998]
* EKO29_14745: ABC transporter ATP-binding protein [K01995]
* EKO29_14720: ABC transporter ATP-binding protein [K01996]
* EKO29_10755: tandem-95 repeat protein [K20276]
* EKO29_14740: long-chain fatty acid--CoA ligase [K01897; EC 6.2.1.3]
* EKO29_09915: long-chain-fatty-acid--CoA ligase [K01897; EC 6.2.1.3]
* fadD (EKO29_08500): long-chain-fatty-acid--CoA ligase FadD [K01897; EC 6.2.1.3]
* EKO29_13215: Crp/Fnr family transcriptional regulator [K10914]
* EKO29_10150: transcriptional repressor [K09823]
* ribD (EKO29_17385): bifunctional diaminohydroxyphosphoribosylaminopyrimidine deaminase/5-amino-6-(5-phosphoribosylamino)uracil reductase RibD [K11752; EC 3.5.4.26, 1.1.1.193]
* EKO29_15465: DMT family transporter [K09936]
* EKO29_10880: efflux transporter outer membrane subunit [K18139]
* EKO29_19525: efflux transporter outer membrane subunit [K18139]
* yidC (EKO29_13030): membrane protein insertase YidC [K03217]
* yidC (EKO29_20365): membrane protein insertase YidC [K03217]
* EKO29_05850: peptidase S8 [K14645; EC 3.4.21.-]
* secE (EKO29_01300): preprotein translocase subunit SecE [K03073]
* secG (EKO29_06380): preprotein translocase subunit SecG [K03075]
* secY (EKO29_01470): preprotein translocase subunit SecY [K03076]
* yajC (EKO29_14320): preprotein translocase subunit YajC [K03210]
* secA (EKO29_17950): preprotein translocase subunit SecA [K03070; EC 7.4.2.8]
* ftsY (EKO29_19980): signal recognition particle-docking protein FtsY [K03110]
* secB (EKO29_01745): protein-export chaperone SecB [K03071]
* EKO29_17275: signal recognition particle protein [K03106; EC 3.6.5.4]

Compounds on the reference map, across all species:
Oxygen; Orthophosphate; Sulfate; Succinate semialdehyde; 4-Aminobutanoate; L-Noradrenaline; L-Adrenaline; L-Fucose; N-Butyryl-L-homoserine lactone; N-(3-Oxooctanoyl)homoserine lactone; N-Heptanoylhomoserine lactone; N-(3-Hydroxy-7-cis-tetradecenoyl)homoserine lactone; 2-Heptyl-3-hydroxy-quinolone; AI-2; 3',5'-Cyclic diGMP; CAI-1; N-Acyl-L-homoserine lactone; cis-11-Methyl-2-dodecenoic acid; 2-Heptyl-4(1H)-quinolone; N-(4-Coumaroyl)-L-homoserine lactone; (4S)-4-Hydroxy-5-phosphooxypentane-2,3-dione; N-(3-Hydroxybutanoyl)-L-homoserine lactone; N-Hexanoyl-L-homoserine lactone; N-(3-Oxohexanoyl)-L-homoserine lactone; N-Octanoyl-L-homoserine lactone; N-3-Hydroxyoctanoyl-L-homoserine lactone; N-3-Oxo-dodecanoyl-L-homoserine lactone; cis-2-Dodecenoic acid; AIP-1; CSP; CSP; Blp; SHP2; SHP3; cCF10; iCF10; cAD1; iAD1; ComX pheromone; PhrA pentapeptide; PhrC pentapeptide; PhrE pentapeptide; PhrF pentapeptide; PhrG pentapeptide; PhrH pentapeptide; PhrK pentapeptide; NprX peptide; PapR peptide; AIP-2; AIP-3; AIP-4; AgrD peptide; AgrD1 peptide; GBAP; R-THMF

This pathway is Quorum sensing - Colwellia sp. Arc7-635.
KEGG pathway cov02024
Class: Cellular Processes > Cellular community - prokaryotes

Quorum sensing (QS) is a regulatory system that allows bacteria to share information about cell density and adjust gene expression accordingly. All QS bacteria produce and release chemical signal molecules called autoinducers (AIs) that increase in concentration as a function of cell density. The most commonly studied AIs belong to one of the following three categories: acylated homoserine lactones, also referred to as AI-1, used by Gram-negative bacteria; peptide signals, used by Gram-positive bacteria; and AI-2, used by both Gram-negative and Gram-positive bacteria. QS can be divided into at least 4 steps: production of AIs by the bacterial cell; release of AIs, either actively or passively, into the surrounding environment; recognition of AIs by specific receptors; and leading to changes in gene regulation once they exceed a threshold concentration. The processes controlled by QS include virulence, competence, conjugation, antibiotic production, motility, sporulation, and biofilm formation.

Related pathways:
* Flagellar assembly
